2702.151 (emmamglass/Gardnerella_Pangenome): Aminoacyl-tRNA biosynthesis
Organism: Gardnerella vaginalis
22 reactions and 24 genes.
The model file names no subsystems; reactions are grouped by the subsystem or pathway that their identifiers have in BiGG, VMH, KEGG or MetaCyc, so a group may be only a fragment of its pathway.
The model names genes by KEGG entries, such as gva:HMPREF0424_0020. These are probably homologs, not this organism's own genes.

1. L-Tryptophan -tRNA(Trp) ligase (AMP-forming) (rxn30443_c), EC 6.1.1.2
   ATP + L-Tryptophan + tRNA(Trp) ⇌ PPi + AMP + L-Tryptophanyl-tRNA(Trp) + H+  (cytosol)
   Genes: gva:HMPREF0424_0020

2. L-Lysine:tRNALys ligase (AMP-forming) (rxn30164_c), EC 6.1.1.6
   L-Lysine + tRNA(Lys) + ATP ⇌ L-Lysyl-tRNA + PPi + AMP  (cytosol)
   Genes: gva:HMPREF0424_0393 or mkn:MKAN_28120

3. L-Leucine:tRNA(Leu) ligase (AMP-forming) (rxn30168_c), EC 6.1.1.4
   L-Leucine + tRNA(Leu) + ATP ⇌ L-Leucyl-tRNA + PPi + AMP + H+  (cytosol)
   Genes: gva:HMPREF0424_0944

4. Alanine---Trna Ligase (rxn34556_c), EC 6.1.1.7
   L-Alanine + tRNA(Ala) + ATP ⇌ L-Alanyl-tRNA + PPi + AMP + H+  (cytosol)
   Genes: gva:HMPREF0424_0375

5. Aspartyl-tRNA synthetase (rxn30161_c), EC 6.1.1.12, 6.1.1.23
   L-Aspartate + tRNA(Asp) + ATP ⇌ L-Aspartyl-tRNA(Asp) + PPi + AMP + H+  (cytosol)
   Genes: gva:HMPREF0424_0785

6. L-Methionine:tRNAMet ligase (AMP-forming) (rxn30165_c), EC 6.1.1.10
   tRNA(Met) + ATP + L-Methionine ⇌ L-Methionyl-tRNA + PPi + AMP + H+  (cytosol)
   Genes: gva:HMPREF0424_1256

7. L-Methionine:tRNAMet ligase (AMP-forming) (rxn06443_c), EC 6.1.1.10
   tRNA(Met) + ATP + L-Methionine ⇌ L-Methionyl-tRNA + PPi + AMP + H+  (cytosol)

8. L-Cysteine:tRNA(Cys) ligase (AMP-forming) (rxn06435_c), EC 6.1.1.16
   tRNA(Cys) + ATP + L-Cysteine ⇌ L-Cysteinyl-tRNA(Cys) + PPi + AMP + H+  (cytosol)
   Genes: gva:HMPREF0424_0329

9. Isoleucyl-tRNA synthetase (rxn30401_c), EC 6.1.1.5
   L-Isoleucine + tRNA(Ile) + ATP ⇌ L-Isoleucyl-tRNA(Ile) + PPi + AMP + H+  (cytosol)
   Genes: gva:HMPREF0424_0433

10. L-Serine:tRNA(Ser) ligase (AMP-forming) (rxn06446_c), EC 6.1.1.11
   tRNA(Ser) + ATP + L-Serine ⇌ L-Seryl-tRNA(Ser) + PPi + AMP + 2 H+  (cytosol)
   Genes: gva:HMPREF0424_0357

11. L-Phenylalanine:tRNA(Ala) ligase (AMP-forming) (rxn30163_c), EC 6.1.1.20
   tRNA(Phe) + ATP + L-Phenylalanine ⇌ L-Phenylalanyl-tRNA(Phe) + PPi + AMP + H+  (cytosol)
   Genes: gva:HMPREF0424_0671 or gva:HMPREF0424_0672

12. L-Proline:tRNA(Pro) ligase (AMP-forming) (rxn06445_c), EC 6.1.1.15
   tRNA(Pro) + ATP + L-Proline ⇌ L-Prolyl-tRNA(Pro) + PPi + AMP + 2 H+  (cytosol)
   Genes: gva:HMPREF0424_1079

13. Histidyl-tRNA synthetase (rxn30394_c), EC 6.1.1.21
   L-Histidine + tRNA(His) + ATP ⇌ L-Histidyl-tRNA(His) + PPi + AMP + H+  (cytosol)
   Genes: gva:HMPREF0424_0784

14. L-Valine:tRNAVal ligase (AMP-forming) (rxn35534_c), EC 6.1.1.9
   tRNA(Val) + ATP + L-Valine ⇌ L-Valyl-tRNA(Val) + PPi + AMP + H+  (cytosol)
   Genes: gva:HMPREF0424_0192

15. Arginyl-tRNA synthetase (rxn30352_c), EC 6.1.1.19
   tRNA(Arg) + ATP + L-Arginine ⇌ L-Arginyl-tRNA + PPi + AMP + H+  (cytosol)
   Genes: gva:HMPREF0424_0195

16. L-Threonine:tRNA(Thr) ligase (AMP-forming) (rxn30166_c), EC 6.1.1.3
   tRNA(Thr) + ATP + L-Threonine ⇌ L-Threonyl-tRNA(Thr) + PPi + AMP + 2 H+  (cytosol)
   Genes: gva:HMPREF0424_0841

17. Glycine:tRNA(Gly) ligase (AMP-forming) (rxn35213_c), EC 6.1.1.14
   tRNA(Gly) + ATP + Glycine ⇌ Glycyl-tRNA(Gly) + PPi + AMP + H+  (cytosol)
   Genes: gva:HMPREF0424_0454

18. L-Tyrosine:tRNA(Tyr) ligase (AMP-forming) (rxn30167_c), EC 6.1.1.1
   tRNA(Tyr) + ATP + L-Tyrosine ⇌ L-Tyrosyl-tRNA(Tyr) + PPi + AMP + H+  (cytosol)
   Genes: gva:HMPREF0424_0676

19. L-Aspartate:tRNAAsp ligase (AMP-forming) (rxn06433_c), EC 6.1.1.23
   tRNA(Asn) + ATP + L-Aspartate ⇌ Asp-tRNA(Asn) + PPi + AMP  (cytosol)

20. Asp-tRNA(Asn):L-glutamine amido-ligase (ADP-forming) (rxn11595_c), EC 6.3.5.6
   Asn-tRNA(Asn) + ADP + Phosphate + L-Glutamate + 2 H+ ⇌ Asp-tRNA(Asn) + H2O + ATP + L-Glutamine  (cytosol)
   Genes: gva:HMPREF0424_0105 or gvg:HMPREF0421_20065 or ert:EUR_22340 or nac:AQV86_03005 or gvg:HMPREF0421_20063

21. Glu-Trna(Gln):L-Glutamine Amido-Ligase(Adp-Forming) (rxn10534_c), EC 6.3.5.7
   Glu-tRNA(Gln) + H2O + ATP + L-Glutamine ⇌ Gln-tRNA(Gln) + ADP + Phosphate + L-Glutamate + H+  (cytosol)
   Genes: gva:HMPREF0424_0105 or gvg:HMPREF0421_20065 or ert:EUR_22340 or nac:AQV86_03005 or gvg:HMPREF0421_20063

22. Glutamate-Trna Ligase (Glutamyl-Trna Synthetase) (Glurs), Putative (rxn31244_c), EC 6.1.1.24
   ATP + L-Glutamate + tRNA(Gln) ⇌ PPi + AMP + Glu-tRNA(Gln)  (cytosol)